AGORA2 Bacillus atrophaeus Detrick 2: Vitamin B6 metabolism
Organism: Bacillus atrophaeus Detrick 2
8 reactions and 13 genes.

1. Erythrose 4-phosphate dehydrogenase (E4PD), EC 1.2.1.72
   D-Erythrose 4-phosphate + H2O + NAD+ <-> 4-Phospho-D-erythronate + 2 H+ + NADH  (cytosol)
   Genes: 720557.3.429.peg

2. Erythronate 4-phosphate (4per) dehydrogenase (PERD), EC 1.1.1.290
   4-Phospho-D-erythronate + NAD+ <-> H+ + NADH + 2-Oxo-3-hydroxy-4-phosphobutanoate  (cytosol)
   Genes: 720557.3.3122_4.peg

3. O-Phospho-4-hydroxy-L-threonine:2-oxoglutarate aminotransferase (OHPBAT), EC 2.6.1.52
   L-glutamate + 2-Oxo-3-hydroxy-4-phosphobutanoate <-> 2-Oxoglutarate + O-Phospho-4-hydroxy-L-threonine  (cytosol)
   Genes: 720557.3.1321.peg

4. 4-Hydroxy-L-threonine synthase (4HTHRS), EC 4.2.3.1
   H2O + O-Phospho-4-hydroxy-L-threonine -> 4-Hydroxy-L-threonine + phosphate  (cytosol)
   Genes: WP_003325983.1 or BATRDET2_RS00165 or thrC or BATRDET2_RS02915

5. Pyridoxine biosynthesis glutamine amidotransferase (PLPS), EC 2.4.2.-
   Glyceraldehyde 3-phosphate + L-glutamine + D-ribulose 5-phosphate(2-) -> L-glutamate + 3 H2O + H+ + phosphate + Pyridoxal 5-phosphate  (cytosol)
   Genes: BATRDET2_RS18930 or BATRDET2_RS18925

6. Pyridoxamine Kinase (PYDAMK), EC 2.7.1.35
   ATP + Pyridoxamine -> ADP + H+ + Pyridoxamine 5-phosphate  (cytosol)
   Genes: BATRDET2_RS00170 or WP_003327096.1 or BATRDET2_RS18150

7. Pyridoxal Kinase (PYDXK), EC 2.7.1.35
   ATP + Pyridoxal -> ADP + H+ + Pyridoxal 5-phosphate  (cytosol)
   Genes: 720557.3.1646_12.peg

8. Pyridoxine Kinase (PYDXNK), EC 2.7.1.35
   ATP + Pyridoxine -> ADP + H+ + Pyridoxine 5-phosphate  (cytosol)
   Genes: BATRDET2_RS18150 or BATRDET2_RS00170 or WP_003327096.1

Genes: WP_003325983.1, BATRDET2_RS00165, thrC, BATRDET2_RS02915, 720557.3.429.peg, 720557.3.1321.peg, 720557.3.3122_4.peg, BATRDET2_RS18930, BATRDET2_RS18925, BATRDET2_RS00170, WP_003327096.1, BATRDET2_RS18150, 720557.3.1646_12.peg